Path2Models BMID000000140336: Tropane, piperidine and pyridine alkaloid biosynthesis
Organism: Methanohalobium evestigatum (strain DSM 3721 / OCM 161 / Z-7303)
2 reactions and 3 genes.
The model assigns no subsystems; reactions are grouped by the KEGG pathway of their KEGG reaction, so a group may be only a fragment of its pathway. Arrows are two-way because the pipeline did not curate directions.

reaction | equation | compartment | EC | gene rule | PMID
MNXR32168_i: L-Phenylalanine:2-oxoglutarate aminotransferase | 2-oxoglutarate + L-phenylalanine ⇌ keto-phenylpyruvate + L-glutamate | intracellular | 2.6.1.1, 2.6.1.24, 2.6.1.42, 2.6.1.5, 2.6.1.57, 2.6.1.58, 2.6.1.60, 2.6.1.7, 2.6.1.9 | hisC [Metev_2073] or METEV_RS05250 [Metev_1062] or METEV_RS08890 [Metev_1775] | -
MNXR8072_i: L-phenylalanine:pyruvate aminotransferase | pyruvate + L-phenylalanine ⇌ keto-phenylpyruvate + L-alanine zwitterion | intracellular | 2.6.1.58 | METEV_RS05250 [Metev_1062] or METEV_RS08890 [Metev_1775] or hisC [Metev_2073] | -

Genes: hisC, METEV_RS05250, METEV_RS08890